Lactobacillus acetotolerans strain UBA5317 (Tjmoutinho/Lactobacillus): Lysine biosynthesis
Organism: Lactobacillus acetotolerans
3 reactions.
The model file names no subsystems; reactions are grouped by the subsystem or pathway that their identifiers have in BiGG, VMH, KEGG or MetaCyc, so a group may be only a fragment of its pathway.

1. rxn03012, EC 3.5.99.-
   L-2-Amino-6-oxopimelate → H2O + H+ + tetrahydrodipicolinate  (cytosol)

2. UDP-N-acetylmuramoyl-L-alanyl-D-glutamate:(L)-meso-2,6-diaminoheptanedioate gamma-ligase (ADP-forming), EC 6.3.2.13
   ATP + meso-2,6-Diaminopimelate + UDP-N-acetylmuramoyl-L-alanyl-D-glutamate → ADP + Phosphate + H+ + UDP-N-acetylmuramoyl-L-alanyl-D-gamma-glutamyl-meso-2-6-diaminopimelate  (cytosol)

3. UDP-N-acetylmuramoyl-L-alanyl-D-glutamyl-meso-2,6-diaminoheptanedioate:D-alanyl-D-alanine ligase(ADP-forming), EC 6.3.2.10, 6.3.2.15
   ATP + Ala-Ala + UDP-N-acetylmuramoyl-L-alanyl-D-gamma-glutamyl-meso-2-6-diaminopimelate → ADP + Phosphate + H+ + UDP-N-acetylmuramoyl-L-alanyl-D-glutamyl-6-carboxy-L-lysyl-D-alanyl- D-alanine  (cytosol)